One subsystem of Prokaryote_Universal (emmamglass/reconstructor), a genome-scale metabolic model of an organism or community that the file does not name: 10 reactions.
The model file names no subsystems; reactions are grouped by the subsystem or pathway that their identifiers have in BiGG, VMH, KEGG or MetaCyc, so a group may be only a fragment of its pathway.

- O2 + 2 H+ + Palmitoyl-CoA + 2 FERROCYTOCHROME-B5 ⇌ 2 H2O + (9Z)-hexadec-9-enoyl-CoA + 2 Cytochromes-B-Oxidized in the cytosol. RXN-10664 (EC 1.14.99.1), no gene assigned.
- O2 + 2 H+ + Palmitoyl-CoA + 2 FERROCYTOCHROME-B5 ⇌ 2 H2O + (9Z)-hexadec-9-enoyl-CoA + 2 Cytochromes-B-Oxidized in the cytosol. RXN-10664 (EC 1.14.99.1), no gene assigned.
- (9Z)-hexadec-9-enoyl-CoA → 2 H+ + (9Z,12Z)-hexadeca-9,12-dienoyl-CoA in the cytosol. RXN-9616 (EC 1.14.99.-), no gene assigned.
- (9Z,12Z)-hexadeca-9,12-dienoyl-CoA → 2 H+ + (9Z,12Z)-hexadeca-9,12,15-trienoyl-coenzyme A(4-) in the cytosol. RXN-9617 (EC 1.14.99.-), no gene assigned.
- 3 H+ + 3 Malonyl-CoA + (9Z,12Z)-hexadeca-9,12,15-trienoyl-coenzyme A(4-) → 4 CoA + 4 CO2 + (8Z,11Z)-5-(pentadeca-8,11,14-trien-1-yl)resorcinol in the cytosol. RXN-9618 (EC 2.3.1.-), no gene assigned.
- S-Adenosyl-L-methionine + (8Z,11Z)-5-(pentadeca-8,11,14-trien-1-yl)resorcinol ⇌ S-Adenosyl-homocysteine + H+ + (8Z,11Z)-5-(pentadeca- 8,11,14-trien-1-yl)resorcinol-3-methyl ether in the cytosol. RXN-9619 (EC 2.1.1.-), no gene assigned.
- O2 + 2 H+ + (9Z,12Z)-hexadeca-9,12-dienoyl-CoA + 2 FERROCYTOCHROME-B5 ⇌ 2 H2O + (9Z,12Z)-hexadeca-9,12,15-trienoyl-coenzyme A(4-) + 2 Cytochromes-B-Oxidized in the cytosol. rxn44136_c (EC 1.14.19.13), no gene assigned.
- O2 + 2 H+ + (9Z)-hexadec-9-enoyl-CoA + 2 FERROCYTOCHROME-B5 ⇌ 2 H2O + (9Z,12Z)-hexadeca-9,12-dienoyl-CoA + 2 Cytochromes-B-Oxidized in the cytosol. rxn45453_c, no gene assigned.
- dihydrosorgoleone + Methylated-methyl-acceptors ⇌ 4,6-dimethoxy-2-[(8'Z,11'Z)-8',11',14'-pentadecatriene]resorcinol + Demethylated-methyl-acceptors in the cytosol. RXN-11378 (EC 2.1.1.-), no gene assigned.
- O2 + dihydrosorgoleone → H2O + H+ + 2-hydroxy-5-methoxy-3-[(Z,Z)-8',11',14'-pentadecatriene]-p-benzoquinone in the cytosol. rxn41680_c, no gene assigned.

Subsystem: sorgoleone biosynthesis